Transport, Inner Membrane in an organism or community that the file does not name (part 2 of 2)
Subsystem of SRR9205943.asm1 (Gibbons-Lab/2021_microbiome_course_data), a genome-scale metabolic model of an organism or community that the file does not name. It holds 223 reactions and 84 genes.
The model file names no subsystems; reactions are grouped by the subsystem or pathway that their identifiers have in BiGG, VMH, KEGG or MetaCyc, so a group may be only a fragment of its pathway.

121. Phosphatidate transport via ABC system (n-C14:0, periplasm)
   ATP [cytosol] + H2O [cytosol] + 1,2-ditetradecanoyl-sn-glycerol 3-phosphate [cytosol] → ADP [cytosol] + H+ [cytosol] + 1,2-ditetradecanoyl-sn-glycerol 3-phosphate [periplasm] + Phosphate [cytosol]
   Genes: k141_619_3
   MetaNetX MNXR102305

122. Phosphatidate transport via ABC system (n-C14:1, periplasm)
   ATP [cytosol] + H2O [cytosol] + 1,2-ditetradec-7-enoyl-sn-glycerol 3-phosphate [cytosol] → ADP [cytosol] + H+ [cytosol] + 1,2-ditetradec-7-enoyl-sn-glycerol 3-phosphate [periplasm] + Phosphate [cytosol]
   Genes: k141_619_3
   MetaNetX MNXR102306

123. Phosphatidate transport via ABC system (n-C16:0, periplasm)
   ATP [cytosol] + H2O [cytosol] + 1,2-dihexadecanoyl-sn-glycerol 3-phosphate [cytosol] → ADP [cytosol] + H+ [cytosol] + 1,2-dihexadecanoyl-sn-glycerol 3-phosphate [periplasm] + Phosphate [cytosol]
   Genes: k141_619_3
   MetaNetX MNXR102307

124. Phosphatidate transport via ABC system (n-C16:1, periplasm)
   ATP [cytosol] + H2O [cytosol] + 1,2-dihexadec-9-enoyl-sn-glycerol 3-phosphate [cytosol] → ADP [cytosol] + H+ [cytosol] + 1,2-dihexadec-9-enoyl-sn-glycerol 3-phosphate [periplasm] + Phosphate [cytosol]
   Genes: k141_619_3
   MetaNetX MNXR102308

125. Phosphatidate transport via ABC system (n-C18:0, periplasm)
   ATP [cytosol] + H2O [cytosol] + 1,2-dioctadecanoyl-sn-glycerol 3-phosphate [cytosol] → ADP [cytosol] + H+ [cytosol] + 1,2-dioctadecanoyl-sn-glycerol 3-phosphate [periplasm] + Phosphate [cytosol]
   Genes: k141_619_3
   MetaNetX MNXR102309

126. Phosphatidate transport via ABC system (n-C18:1, periplasm)
   ATP [cytosol] + H2O [cytosol] + 1,2-dioctadec-11-enoyl-sn-glycerol 3-phosphate [cytosol] → ADP [cytosol] + H+ [cytosol] + 1,2-dioctadec-11-enoyl-sn-glycerol 3-phosphate [periplasm] + Phosphate [cytosol]
   Genes: k141_619_3
   MetaNetX MNXR102310

127. Phosphatidylethanolamine transport via ABC system (n-C12:0, periplasm)
   ATP [cytosol] + H2O [cytosol] + Phosphatidylethanolamine (didodecanoyl, n-C12:0) [cytosol] → ADP [cytosol] + H+ [cytosol] + Phosphatidylethanolamine (didodecanoyl, n-C12:0) [periplasm] + Phosphate [cytosol]
   Genes: k141_619_3
   MetaNetX MNXR102441

128. Phosphatidylethanolamine transport via ABC system (n-C14:0, periplasm)
   ATP [cytosol] + H2O [cytosol] + Phosphatidylethanolamine (ditetradecanoyl, n-C14:0) [cytosol] → ADP [cytosol] + H+ [cytosol] + Phosphatidylethanolamine (ditetradecanoyl, n-C14:0) [periplasm] + Phosphate [cytosol]
   Genes: k141_619_3
   MetaNetX MNXR102442

129. Phosphatidylethanolamine transport via ABC system (n-C14:1, periplasm)
   ATP [cytosol] + H2O [cytosol] + Phosphatidylethanolamine (ditetradec-7-enoyl, n-C14:1) [cytosol] → ADP [cytosol] + H+ [cytosol] + Phosphatidylethanolamine (ditetradec-7-enoyl, n-C14:1) [periplasm] + Phosphate [cytosol]
   Genes: k141_619_3
   MetaNetX MNXR102443

130. Phosphatidylethanolamine transport via ABC system (n-C16:0, periplasm)
   ATP [cytosol] + H2O [cytosol] + Phosphatidylethanolamine (dihexadecanoyl, n-C16:0) [cytosol] → ADP [cytosol] + H+ [cytosol] + Phosphatidylethanolamine (dihexadecanoyl, n-C16:0) [periplasm] + Phosphate [cytosol]
   Genes: k141_619_3
   MetaNetX MNXR102444

131. Phosphatidylethanolamine transport via ABC system (n-C16:1, periplasm)
   ATP [cytosol] + H2O [cytosol] + Phosphatidylethanolamine (dihexadec-9enoyl, n-C16:1) [cytosol] → ADP [cytosol] + H+ [cytosol] + Phosphatidylethanolamine (dihexadec-9enoyl, n-C16:1) [periplasm] + Phosphate [cytosol]
   Genes: k141_619_3
   MetaNetX MNXR102445

132. Phosphatidylethanolamine transport via ABC system (n-C18:0, periplasm)
   ATP [cytosol] + H2O [cytosol] + Phosphatidylethanolamine (dioctadecanoyl, n-C18:0) [cytosol] → ADP [cytosol] + H+ [cytosol] + Phosphatidylethanolamine (dioctadecanoyl, n-C18:0) [periplasm] + Phosphate [cytosol]
   Genes: k141_619_3
   MetaNetX MNXR102450

133. Phosphatidylethanolamine transport via ABC system (n-C18:1, periplasm)
   ATP [cytosol] + H2O [cytosol] + Phosphatidylethanolamine (dioctadec-11-enoyl, n-C18:1) [cytosol] → ADP [cytosol] + H+ [cytosol] + Phosphatidylethanolamine (dioctadec-11-enoyl, n-C18:1) [periplasm] + Phosphate [cytosol]
   Genes: k141_619_3
   MetaNetX MNXR102459

134. Phosphatidylglycerol transport via ABC system (n-C12:0, periplasm)
   ATP [cytosol] + H2O [cytosol] + Phosphatidylglycerol (didodecanoyl, n-C12:0) [cytosol] → ADP [cytosol] + H+ [cytosol] + Phosphatidylglycerol (didodecanoyl, n-C12:0) [periplasm] + Phosphate [cytosol]
   Genes: k141_619_3
   MetaNetX MNXR102516

135. Phosphatidylglycerol transport via ABC system (n-C14:0, periplasm)
   ATP [cytosol] + H2O [cytosol] + Phosphatidylglycerol (ditetradecanoyl, n-C14:0) [cytosol] → ADP [cytosol] + H+ [cytosol] + Phosphatidylglycerol (ditetradecanoyl, n-C14:0) [periplasm] + Phosphate [cytosol]
   Genes: k141_619_3
   MetaNetX MNXR102517

136. Phosphatidylglycerol transport via ABC system (n-C14:1, periplasm)
   ATP [cytosol] + H2O [cytosol] + Phosphatidylglycerol (ditetradec-7-enoyl, n-C14:1) [cytosol] → ADP [cytosol] + H+ [cytosol] + Phosphatidylglycerol (ditetradec-7-enoyl, n-C14:1) [periplasm] + Phosphate [cytosol]
   Genes: k141_619_3
   MetaNetX MNXR102518

137. Phosphatidylglycerol transport via ABC system (n-C16:0, periplasm)
   ATP [cytosol] + H2O [cytosol] + Phosphatidylglycerol (dihexadecanoyl, n-C16:0) [cytosol] → ADP [cytosol] + H+ [cytosol] + Phosphatidylglycerol (dihexadecanoyl, n-C16:0) [periplasm] + Phosphate [cytosol]
   Genes: k141_619_3
   MetaNetX MNXR102519

138. Phosphatidylglycerol transport via ABC system (n-C16:1, periplasm)
   ATP [cytosol] + H2O [cytosol] + Phosphatidylglycerol (dihexadec-9-enoyl, n-C16:1) [cytosol] → ADP [cytosol] + H+ [cytosol] + Phosphatidylglycerol (dihexadec-9-enoyl, n-C16:1) [periplasm] + Phosphate [cytosol]
   Genes: k141_619_3
   MetaNetX MNXR102520

139. Phosphatidylglycerol transport via ABC system (n-C18:0, periplasm)
   ATP [cytosol] + H2O [cytosol] + Phosphatidylglycerol (dioctadecanoyl, n-C18:0) [cytosol] → ADP [cytosol] + H+ [cytosol] + Phosphatidylglycerol (dioctadecanoyl, n-C18:0) [periplasm] + Phosphate [cytosol]
   Genes: k141_619_3
   MetaNetX MNXR102521

140. Phosphatidylglycerol transport via ABC system (n-C18:1, periplasm)
   ATP [cytosol] + H2O [cytosol] + Phosphatidylglycerol (dioctadec-11-enoyl, n-C18:1) [cytosol] → ADP [cytosol] + H+ [cytosol] + Phosphatidylglycerol (dioctadec-11-enoyl, n-C18:1) [periplasm] + Phosphate [cytosol]
   Genes: k141_619_3
   MetaNetX MNXR102524

141. Phosphatidylglycerophosphate transport via ABC system (n-C12:0, periplasm)
   ATP [cytosol] + H2O [cytosol] + Phosphatidylglycerophosphate (didodecanoyl, n-C12:0) [cytosol] → ADP [cytosol] + H+ [cytosol] + Phosphatidylglycerophosphate (didodecanoyl, n-C12:0) [periplasm] + Phosphate [cytosol]
   Genes: k141_619_3
   MetaNetX MNXR102550

142. Phosphatidylglycerophosphate transport via ABC system (n-C14:0, periplasm)
   ATP [cytosol] + H2O [cytosol] + Phosphatidylglycerophosphate (ditetradecanoyl, n-C14:0) [cytosol] → ADP [cytosol] + H+ [cytosol] + Phosphatidylglycerophosphate (ditetradecanoyl, n-C14:0) [periplasm] + Phosphate [cytosol]
   Genes: k141_619_3
   MetaNetX MNXR102551

143. Phosphatidylglycerophosphate transport via ABC system (n-C14:1, periplasm)
   ATP [cytosol] + H2O [cytosol] + Phosphatidylglycerophosphate (ditetradec-7-enoyl, n-C14:1) [cytosol] → ADP [cytosol] + H+ [cytosol] + Phosphatidylglycerophosphate (ditetradec-7-enoyl, n-C14:1) [periplasm] + Phosphate [cytosol]
   Genes: k141_619_3
   MetaNetX MNXR102552

144. Phosphatidylglycerophosphate transport via ABC system (n-C16:0, periplasm)
   ATP [cytosol] + H2O [cytosol] + Phosphatidylglycerophosphate (dihexadecanoyl, n-C16:0) [cytosol] → ADP [cytosol] + H+ [cytosol] + Phosphatidylglycerophosphate (dihexadecanoyl, n-C16:0) [periplasm] + Phosphate [cytosol]
   Genes: k141_619_3
   MetaNetX MNXR102553

145. Phosphatidylglycerophosphate transport via ABC system (n-C16:1, periplasm)
   ATP [cytosol] + H2O [cytosol] + Phosphatidylglycerophosphate (dihexadec-9-enoyl, n-C16:1) [cytosol] → ADP [cytosol] + H+ [cytosol] + Phosphatidylglycerophosphate (dihexadec-9-enoyl, n-C16:1) [periplasm] + Phosphate [cytosol]
   Genes: k141_619_3
   MetaNetX MNXR102554

146. Phosphatidylglycerophosphate transport via ABC system (n-C18:0, periplasm)
   ATP [cytosol] + H2O [cytosol] + Phosphatidylglycerophosphate (dioctadecanoyl, n-C18:0) [cytosol] → ADP [cytosol] + H+ [cytosol] + Phosphatidylglycerophosphate (dioctadecanoyl, n-C18:0) [periplasm] + Phosphate [cytosol]
   Genes: k141_619_3
   MetaNetX MNXR102555

147. Phosphatidylglycerophosphate transport via ABC system (n-C18:1, periplasm)
   ATP [cytosol] + H2O [cytosol] + Phosphatidylglycerophosphate (dioctadec-11-enoyl, n-C18:1) [cytosol] → ADP [cytosol] + H+ [cytosol] + Phosphatidylglycerophosphate (dioctadec-11-enoyl, n-C18:1) [periplasm] + Phosphate [cytosol]
   Genes: k141_619_3
   MetaNetX MNXR102558

148. Phosphate transport in via three Na+ symporter (periplasm)
   3 Sodium [periplasm] + Phosphate [periplasm] → 3 Sodium [cytosol] + Phosphate [cytosol]
   Genes: k141_545_27
   MetaNetX MNXR102874

149. Inorganic diphosphatase (one proton translocation) (periplasm), EC 3.6.1.1
   H2O [cytosol] + Diphosphate [cytosol] → H+ [periplasm] + 2 Phosphate [cytosol]
   Genes: k141_94_6
   Rhea 24576, 24577; KEGG R00004; MetaNetX MNXR100808

150. L-Prolinylglycine (Pro-Gly) transport via ABC system (periplasm)
   ATP [cytosol] + H2O [cytosol] + L-Prolinylglycine [periplasm] → ADP [cytosol] + H+ [cytosol] + Phosphate [cytosol] + L-Prolinylglycine [cytosol]
   Genes: k141_547_15
   MetaNetX MNXR103190

151. L-proline transport via ABC system (periplasm)
   ATP [cytosol] + H2O [cytosol] + L-Proline [periplasm] → ADP [cytosol] + H+ [cytosol] + Phosphate [cytosol] + L-Proline [cytosol]
   Genes: k141_152_6 or k141_328_12 or k141_555_5 or (k141_152_5 and k141_152_6) or (k141_152_4 and k141_152_5 and k141_152_6)
   Rhea 29815, 29816; MetaNetX MNXR103210

152. Putrescine transport via ABC system (periplasm), EC 3.6.3.31
   ATP [cytosol] + H2O [cytosol] + Putrescine [periplasm] → ADP [cytosol] + H+ [cytosol] + Phosphate [cytosol] + Putrescine [cytosol]
   Genes: k141_363_7 or (k141_113_1 and k141_363_9) or (k141_363_7 and k141_363_8) or (k141_363_7 and k141_363_9) or (k141_113_1 and k141_363_8 and k141_363_9) or (k141_363_7 and k141_363_8 and k141_363_9) or (k141_363_8 and k141_363_9 and k141_525_12)
   Rhea 29995, 29996; MetaNetX MNXR103338

153. P methyltoluene passive diffusion
   P-methyltoluene [periplasm] → P-methyltoluene [cytosol]
   MetaNetX MNXR103388

154. R 3 Hydroxyphenyl acid transport diffusion C100   periplasm
   3 Hydroxy 10 phenyldecanoic acid [periplasm] ⇌ 3 Hydroxy 10 phenyldecanoic acid [cytosol]

155. R 3 Hydroxyphenyl acid transport diffusion C50   periplasm
   3 Hydroxy 5 phenylpentanoic acic [periplasm] ⇌ 3 Hydroxy 5 phenylpentanoic acic [cytosol]

156. R 3 Hydroxyphenyl acid transport diffusion C60   periplasm
   3 Hydroxy 6 phenylhexanoic acid [periplasm] ⇌ 3 Hydroxy 6 phenylhexanoic acid [cytosol]

157. R 3 Hydroxyphenyl acid transport diffusion C70   periplasm
   3 Hydroxy 7 phenylheptanoic acid [periplasm] ⇌ 3 Hydroxy 7 phenylheptanoic acid [cytosol]

158. R 3 Hydroxyphenyl acid transport diffusion C80   periplasm
   3 Hydroxy 8 phenyloctanoic acid [periplasm] ⇌ 3 Hydroxy 8 phenyloctanoic acid [cytosol]

159. R 3 Hydroxyphenyl acid transport diffusion C90   periplasm
   3 Hydroxy 9 phenylnonanoic acid [periplasm] ⇌ 3 Hydroxy 9 phenylnonanoic acid [cytosol]

160. D-ribose transport via ABC system (periplasm), EC 3.6.3.17
   ATP [cytosol] + H2O [cytosol] + D-Ribose [periplasm] → ADP [cytosol] + H+ [cytosol] + Phosphate [cytosol] + D-Ribose [cytosol]
   Genes: k141_201_44 or k141_387_5 or k141_477_6
   Rhea 29903, 29904; MetaNetX MNXR104034

161. L-rhamnose transport via proton symport (periplasm)
   H+ [periplasm] + L-Rhamnose [periplasm] → H+ [cytosol] + L-Rhamnose [cytosol]
   Genes: k141_738_4
   Rhea 29947, 29948; MetaNetX MNXR104041

162. Salmochelin S4 transport via ABC system periplasm
   ATP [cytosol] + H2O [cytosol] + Salmochelin-S4 [cytosol] → ADP [cytosol] + H+ [cytosol] + Phosphate [cytosol] + Salmochelin-S4 [periplasm]
   Genes: k141_619_3
   MetaNetX MNXR104260

163. Sulfite transport via ABC system (periplasm)
   ATP [cytosol] + H2O [cytosol] + Sulfite [periplasm] → ADP [cytosol] + H+ [cytosol] + Phosphate [cytosol] + Sulfite [cytosol]
   Genes: k141_193_16
   MetaNetX MNXR104458

164. Sulfate transport via sodium symport
   Sodium [periplasm] + Sulfate [periplasm] → Sodium [cytosol] + Sulfate [cytosol]
   Genes: k141_530_6

165. Sucrose transport via PEP:Pyr  (periplasm)
   Phosphoenolpyruvate [cytosol] + Sucrose [periplasm] → Pyruvate [cytosol] + Sucrose 6-phosphate [cytosol]
   Genes: k141_150_9
   MetaNetX MNXR104643

166. D-tartrate transport via proton symport (3 H) (periplasm)
   3 H+ [periplasm] + D-tartrate [periplasm] → 3 H+ [cytosol] + D-tartrate [cytosol]
   Genes: k141_683_7
   MetaNetX MNXR104725

167. Thymidine transport in via proton symport (periplasm)
   H+ [periplasm] + Thymidine [periplasm] → H+ [cytosol] + Thymidine [cytosol]
   Genes: k141_375_41
   Rhea 29955, 29956; MetaNetX MNXR104818

168. L-threonine transport via ABC system (periplasm)
   ATP [cytosol] + H2O [cytosol] + L-Threonine [periplasm] → ADP [cytosol] + H+ [cytosol] + Phosphate [cytosol] + L-Threonine [cytosol]
   Genes: k141_193_19 or (k141_193_19 and k141_477_6)
   MetaNetX MNXR104849

169. Trinitrotoluene transport via diffusion  periplasm to cytosol  irreversible
   2 4 6 Trinitrotoluene [periplasm] → 2 4 6 Trinitrotoluene [cytosol]

170. Toluene transport in via proton symport
   H+ [periplasm] + Toluene [periplasm] → H+ [cytosol] + Toluene [cytosol]
   MetaNetX MNXR104916

171. Trehalose transport via PEP:Pyr PTS (periplasm), EC 2.7.1.69
   Phosphoenolpyruvate [cytosol] + Trehalose [periplasm] → Pyruvate [cytosol] + Alpha,alpha'-Trehalose 6-phosphate [cytosol]
   Genes: k141_150_9
   MetaNetX MNXR104931

172. Tetracycline transport
   H+ [periplasm] + Tetracycline [periplasm] → H+ [cytosol] + Tetracycline [cytosol]

173. Uric acid transporter
   H+ [periplasm] + Urate [periplasm] → H+ [cytosol] + Urate [cytosol]
   Genes: k141_333_5

174. Uracil transport in via proton symport (periplasm)
   H+ [periplasm] + Uracil [periplasm] → H+ [cytosol] + Uracil [cytosol]
   Genes: k141_216_2 or k141_333_5
   Rhea 29239, 29240; MetaNetX MNXR105148

175. Urea transport via facilitate diffusion (periplasm)
   Urea [periplasm] ⇌ Urea [cytosol]
   Genes: k141_259_5
   Rhea 32799, 32800; MetaNetX MNXR105156

176. Uridine transport in via proton symport (periplasm)
   H+ [periplasm] + Uridine [periplasm] → H+ [cytosol] + Uridine [cytosol]
   Genes: k141_375_41
   Rhea 29951, 29952; MetaNetX MNXR105166

177. L-valine transport via ABC system (periplasm)
   ATP [cytosol] + H2O [cytosol] + L-Valine [periplasm] → ADP [cytosol] + H+ [cytosol] + Phosphate [cytosol] + L-Valine [cytosol]
   Genes: k141_193_19 or k141_555_5 or (k141_193_19 and k141_328_12) or (k141_193_19 and k141_477_6)
   Rhea 29803, 29804; MetaNetX MNXR105187

178. Xanthine transport in via proton symport (periplasm)
   H+ [periplasm] + Xanthine [periplasm] → H+ [cytosol] + Xanthine [cytosol]
   Genes: k141_216_2 or k141_333_5
   Rhea 29663, 29664; MetaNetX MNXR105227

179. Xanthine reversible transport (periplasm)
   Xanthine [periplasm] ⇌ Xanthine [cytosol]
   MetaNetX MNXR105226

180. Xanthosine transport via proton symport (periplasm)
   H+ [periplasm] + Xanthosine [periplasm] → H+ [cytosol] + Xanthosine [cytosol]
   Genes: k141_375_41
   Rhea 28939, 28940; MetaNetX MNXR105246

181. D-xylose transport in via proton symport (periplasm)
   H+ [periplasm] + D-Xylose [periplasm] → H+ [cytosol] + D-Xylose [cytosol]
   Genes: k141_427_7 or k141_86_9
   Rhea 28959, 28960; MetaNetX MNXR105271

182. 4-hydroxybenzoate transport out via antiporter
   4-Hydroxybenzoate [cytosol] + H+ [periplasm] → 4-Hydroxybenzoate [periplasm] + H+ [cytosol]
   Genes: k141_151_11

183. UHBZ1t LPAREN pp RPAREN
   4-Hydroxybenzoate [periplasm] + H+ [periplasm] → 4-Hydroxybenzoate [cytosol] + H+ [cytosol]
   MetaNetX MNXR105109

184. Autoinducer-2 ABC transporter
   ATP [cytosol] + H2O [cytosol] + (2R,4S)-2-methyl-2,3,3,4-tetrahydroxytetrahydrofuran [periplasm] → ADP [cytosol] + H+ [cytosol] + (2R,4S)-2-methyl-2,3,3,4-tetrahydroxytetrahydrofuran [cytosol] + Phosphate [cytosol]
   Genes: k141_477_6

185. Quorum signal AI-2 exporter
   (2R,4S)-2-methyl-2,3,3,4-tetrahydroxytetrahydrofuran [cytosol] → (2R,4S)-2-methyl-2,3,3,4-tetrahydroxytetrahydrofuran [periplasm]

186. L-arabinose transport via ABC system (periplasm), EC 3.6.3.17
   L-Arabinose [periplasm] + ATP [cytosol] + H2O [cytosol] → ADP [cytosol] + L-Arabinose [cytosol] + H+ [cytosol] + Phosphate [cytosol]
   Genes: k141_201_44 or k141_586_4
   MetaNetX MNXR95935

187. L-arabinose transport via proton antiport (periplasm)
   L-Arabinose [cytosol] + H+ [periplasm] → L-Arabinose [periplasm] + H+ [cytosol]
   Genes: k141_232_1
   MetaNetX MNXR95937

188. L-arabinose transport via proton symport (periplasm)
   L-Arabinose [periplasm] + H+ [periplasm] → L-Arabinose [cytosol] + H+ [cytosol]
   Genes: k141_225_10
   MetaNetX MNXR95936

189. Arsenate reversible transport via symport (periplasm)
   Arsenate [periplasm] + H+ [periplasm] → Arsenate [cytosol] + H+ [cytosol]
   Genes: k141_410_22
   MetaNetX MNXR96074

190. Arsenate transporter via sodium antiport (periplasm)
   Arsenate [cytosol] + Sodium [periplasm] → Arsenate [periplasm] + Sodium [cytosol]
   Genes: k141_86_18
   MetaNetX MNXR96075

191. Cadmium (Cd+2) transport out via proton antiport (periplasm)
   Cadmium [cytosol] + H+ [periplasm] + Potassium [periplasm] → Cadmium [periplasm] + H+ [cytosol] + Potassium [cytosol]
   Genes: k141_33_2 or (k141_201_40 and k141_33_2)
   MetaNetX MNXR96498

192. Ammonium transport out via K+ antiport (periplasm)
   Potassium [cytosol] + Ammonium [periplasm] → Potassium [periplasm] + Ammonium [cytosol]
   Genes: k141_298_6
   MetaNetX MNXR101952

193. Cobalt transport out via proton antiporter (periplasm)
   Co2+ [cytosol] + H+ [periplasm] + Potassium [periplasm] → Co2+ [periplasm] + H+ [cytosol] + Potassium [cytosol]
   Genes: k141_33_2 or (k141_201_40 and k141_33_2)
   MetaNetX MNXR96822

194. Iron(II) transport out via antiport (periplasm)
   Fe2+ [cytosol] + H+ [periplasm] + Potassium [periplasm] → Fe2+ [periplasm] + H+ [cytosol] + Potassium [cytosol]
   Genes: k141_33_2 or (k141_201_40 and k141_33_2)
   MetaNetX MNXR99507

195. Iron (II) transport via ABC system (GTP) (periplasm)
   Fe2+ [periplasm] + GTP [cytosol] + H2O [cytosol] → Fe2+ [cytosol] + GDP [cytosol] + H+ [cytosol] + Phosphate [cytosol]
   Genes: k141_188_8
   MetaNetX MNXR99502

196. H+/K+ gastric/non-gastric P-ATPase and ABC ATPase (periplasm), EC 3.6.3.10, 3.6.3.12
   ATP [cytosol] + H2O [cytosol] + Potassium [periplasm] → ADP [cytosol] + H+ [periplasm] + Potassium [cytosol] + Phosphate [cytosol]
   Genes: k141_501_1 and k141_501_2 and k141_501_3
   Rhea 16777, 16778; MetaNetX MNXR100657

197. Nickel transport out via antiport (periplasm)
   H+ [periplasm] + Potassium [periplasm] + Nickel [cytosol] → H+ [cytosol] + Potassium [cytosol] + Nickel [periplasm]
   Genes: k141_33_2 or (k141_201_40 and k141_33_2)
   MetaNetX MNXR101957

198. Zinc transport out via antiport (periplasm)
   H+ [periplasm] + Potassium [periplasm] + Zinc [cytosol] → H+ [cytosol] + Potassium [cytosol] + Zinc [periplasm]
   Genes: k141_33_2 or (k141_201_40 and k141_33_2)
   MetaNetX MNXR105279

199. D-carnitine transport via ABC system (periplasm)
   ATP [cytosol] + D-Carnitine [periplasm] + H2O [cytosol] → ADP [cytosol] + D-Carnitine [cytosol] + H+ [cytosol] + Phosphate [cytosol]
   Genes: (k141_152_5 and k141_152_6) or (k141_152_4 and k141_152_5 and k141_152_6)
   MetaNetX MNXR96902

200. L-carnitine/D-carnitine antiporter (periplasm)
   D-Carnitine [cytosol] + L-Carnitine [periplasm] → D-Carnitine [periplasm] + L-Carnitine [cytosol]
   MetaNetX MNXR96909

201. Chromate transport via ABC system (periplasm)
   ATP [cytosol] + Chromate [periplasm] + H2O [cytosol] → ADP [cytosol] + Chromate [cytosol] + H+ [cytosol] + Phosphate [cytosol]
   Genes: k141_193_16
   MetaNetX MNXR96912

202. Chromate transport out via proton antiport (cytoplasm to periplasm)
   Chromate [cytosol] + H+ [periplasm] → Chromate [periplasm] + H+ [cytosol]
   Genes: k141_502_3
   MetaNetX MNXR96913

203. L-cysteine export via ABC system (cytoplasm to periplasm), EC 3.6.3.21
   ATP [cytosol] + L-Cysteine [cytosol] + H2O [cytosol] → ADP [cytosol] + L-Cysteine [periplasm] + H+ [cytosol] + Phosphate [cytosol]
   Genes: k141_375_1 or k141_619_3 or (k141_351_1 and k141_608_18) or (k141_375_1 and k141_608_18) or (k141_608_18 and k141_619_3)
   Rhea 29783, 29784; MetaNetX MNXR97026

204. L-cysteine uptake via ABC system (periplasm), EC 3.6.3.21
   ATP [cytosol] + L-Cysteine [periplasm] + H2O [cytosol] → ADP [cytosol] + L-Cysteine [cytosol] + H+ [cytosol] + Phosphate [cytosol]
   Genes: k141_387_5
   Rhea 29783, 29784; MetaNetX MNXR97025

205. D-arabinose transport via ABC system (periplasm)
   D Arabinose [periplasm] + ATP [cytosol] + H2O [cytosol] → ADP [cytosol] + D Arabinose [cytosol] + H+ [cytosol] + Phosphate [cytosol]
   Genes: k141_586_4
   MetaNetX MNXR95934

206. D-arabinose transport via proton antiport (periplasm)
   D Arabinose [cytosol] + H+ [periplasm] → D Arabinose [periplasm] + H+ [cytosol]
   Genes: k141_232_1
   MetaNetX MNXR97149

207. D-arabinose transport via proton symport (periplasm)
   D Arabinose [periplasm] + H+ [periplasm] → D Arabinose [cytosol] + H+ [cytosol]
   Genes: k141_225_10
   MetaNetX MNXR97148

208. Glycine betaine transport via ABC system (periplasm)
   ATP [cytosol] + Glycine betaine [periplasm] + H2O [cytosol] → ADP [cytosol] + Glycine betaine [cytosol] + H+ [cytosol] + Phosphate [cytosol]
   Genes: k141_152_6 or (k141_152_5 and k141_152_6) or (k141_152_4 and k141_152_5 and k141_152_6)
   Rhea 32783, 32784; MetaNetX MNXR100314

209. Glycine betaine transport via proton antiport (periplasm)
   Glycine betaine [cytosol] + H+ [periplasm] → Glycine betaine [periplasm] + H+ [cytosol]

210. Glycine transport in via sodium symport (periplasm)
   Glycine [periplasm] + Sodium [periplasm] → Glycine [cytosol] + Sodium [cytosol]
   Genes: k141_91_2
   MetaNetX MNXR100351

211. Glycine transport via facillitated diffusion
   Glycine [cytosol] ⇌ Glycine [periplasm]
   Genes: k141_259_5

212. Glutathione export via ABC system (cytoplasm to periplasm)
   ATP [cytosol] + Reduced glutathione [cytosol] + H2O [cytosol] → ADP [cytosol] + Reduced glutathione [periplasm] + H+ [cytosol] + Phosphate [cytosol]
   Genes: k141_375_1 or k141_619_3 or (k141_351_1 and k141_608_18) or (k141_375_1 and k141_608_18) or (k141_608_18 and k141_619_3)
   Rhea 29787, 29788; MetaNetX MNXR100447

213. Reduced glutathione via ABC system (periplasm)
   ATP [cytosol] + Reduced glutathione [periplasm] + H2O [cytosol] → ADP [cytosol] + Reduced glutathione [cytosol] + H+ [cytosol] + Phosphate [cytosol]
   Genes: k141_587_2
   Rhea 29787, 29788; MetaNetX MNXR100448

214. L-lysine transport via ABC system (periplasm), EC 3.6.3.21
   ATP [cytosol] + H2O [cytosol] + L-Lysine [periplasm] → ADP [cytosol] + H+ [cytosol] + L-Lysine [cytosol] + Phosphate [cytosol]
   Genes: k141_193_16 or k141_387_5
   Rhea 29887, 29888; MetaNetX MNXR101265

215. L-lysine transport out via proton antiport (cytoplasm to periplasm)
   H+ [periplasm] + L-Lysine [cytosol] → H+ [cytosol] + L-Lysine [periplasm]
   Genes: k141_220_29
   MetaNetX MNXR101267

216. Melibiose transport in via symport (periplasm)
   H+ [periplasm] + Melibiose [periplasm] → H+ [cytosol] + Melibiose [cytosol]
   MetaNetX MNXR138587

217. Melibiose transport in via antiport (periplasm)
   H+ [periplasm] + Melibiose [cytosol] → H+ [cytosol] + Melibiose [periplasm]
   Genes: k141_232_1
   MetaNetX MNXR138588

218. Manganese transport in via permease (no H+)
   Manganese [cytosol] → Manganese [periplasm]
   Genes: k141_508_5

219. Manganese (Mn+2) transport in via proton symport (periplasm)
   H+ [periplasm] + Manganese [periplasm] → H+ [cytosol] + Manganese [cytosol]
   Genes: k141_569_17 or k141_750_2
   Rhea 29007, 29008; MetaNetX MNXR101681

220. Protoheme transport via ABC system  periplasm to cytosol
   ATP [cytosol] + H2O [cytosol] + Protoheme [periplasm] → ADP [cytosol] + H+ [cytosol] + Protoheme [cytosol] + Phosphate [cytosol]
   Genes: k141_295_58 and k141_663_4

221. Protoheme transport via ABC system (periplasm), EC 3.6.3.41
   ATP [cytosol] + H2O [cytosol] + Protoheme [cytosol] → ADP [cytosol] + H+ [cytosol] + Protoheme [periplasm] + Phosphate [cytosol]
   Genes: k141_587_2
   Rhea 19261, 19262; MetaNetX MNXR102624

222. Spermidine transport via ABC system (periplasm), EC 3.6.3.31
   ATP [cytosol] + H2O [cytosol] + Spermidine [periplasm] → ADP [cytosol] + H+ [cytosol] + Phosphate [cytosol] + Spermidine [cytosol]
   Genes: k141_363_7 or (k141_363_7 and k141_363_8) or (k141_363_7 and k141_363_9) or (k141_363_7 and k141_363_8 and k141_363_9)
   Rhea 29999, 30000; MetaNetX MNXR104494

223. Spermidine transport out via proton antiport (periplasm)
   H+ [periplasm] + Spermidine [cytosol] → H+ [cytosol] + Spermidine [periplasm]
   Rhea 28735, 28736; MetaNetX MNXR104497